Cysteine and methionine metabolism in Nocardia farcinica (strain IFM 10152)
Subsystem of Path2Models BMID000000141699, a genome-scale metabolic model of Nocardia farcinica (strain IFM 10152). It holds 30 reactions and 27 genes.
The model assigns no subsystems; reactions are grouped by the KEGG pathway of their KEGG reaction, so a group may be only a fragment of its pathway. Arrows are two-way because the pipeline did not curate directions.

reaction | equation | compartment | EC | gene rule | PMID
MNXR1363_i: L-serine hydro-lyase (adding homocysteine; L-cystathionine-forming) | H2O + L-cystathionine dizwitterion <=> homocysteine zwitterion + L-serine | intracellular | 4.2.1.22 | NFA_RS23960 [nfa48320] | -
MNXR32404_i: O4-succinyl-L-homoserine:hydrogen sulfide S-(3-amino-3-carboxypropyl)transferase | O-succinyl-L-homoserinate(1-) + hydrogen sulfide <=> homocysteine zwitterion + succinate(2-) | intracellular | 2.5.1.-, 2.5.1.48, 4.2.99.9 | NFA_RS26600 [nfa53590] or NFA_RS23935 [nfa48270] | -
MNXR3495_i: 5-Methyltetrahydrofolate:L-homocysteine S-methyltransferase | L-methionine zwitterion + (6S)-5,6,7,8-tetrahydrofolate <=> homocysteine zwitterion + 5-methyltetrahydrofolate(2-) | intracellular | 2.1.1.13, 2.1.1.14 | metH [nfa31930] or metE [nfa52280] | -
MNXR7613_i: 5-Methyltetrahydropteroyltri-L-glutamate:L-homocysteine S-methyltransferase | homocysteine zwitterion + 5-methyltetrahydropteroyltri-L-glutamate(4-) <=> tetrahydropteroyltri-L-glutamate(4-) + L-methionine zwitterion | intracellular | 2.1.1.14 | metE [nfa52280] or metH [nfa31930] | -
MNXR3487_i: ATP:L-methionine S-adenosyltransferase | H2O + ATP + L-methionine zwitterion <=> diphosphate(3-) + S-adenosyl-L-methionine + phosphate | intracellular | 2.5.1.6 | metK [nfa36130] | -
MNXR59724_i: S-Adenosyl-L-methionine:DNA (cytosine-5-)-methyltransferase | H(+) + a DNA 5-methylcytosine + S-adenosyl-L-homocysteine <=> DNA-Cytosines + S-adenosyl-L-methionine | intracellular | 2.1.1.37 | NFA_RS01195 [nfa2340] or NFA_RS28225 [pnf1100] or NFA_RS29400 [pnf2750] | -
MNXR2929_i: S-Adenosyl-L-methionine:L-homocysteine S-methyltransferase | H(+) + S-adenosyl-L-homocysteine + L-methionine zwitterion <=> homocysteine zwitterion + S-adenosyl-L-methionine | intracellular | 2.1.1.-, 2.1.1.10 | metH [nfa31930] or metE [nfa52280] | -
MNXR578_i: S-Adenosyl-L-homocysteine hydrolase | S-adenosyl-L-homocysteine + H2O <=> homocysteine zwitterion + adenosine | intracellular | 3.3.1.1 | ahcY [nfa46130] | -
MNXR14935_i: O-acetyl-L-homoserine acetate-lyase (L-homocysteine forming) | H(+) + thioredoxin + trioxidosulfanidosulfate(1-) + O-acetyl-L-homoserine zwitterion <=> homocysteine zwitterion + thioredoxin disulfide + acetate + HSO(3)(-) | intracellular | 2.5.1.49 | NFA_RS23935 [nfa48270] or NFA_RS17950 [nfa35960] | -
MNXR30965_i: O3-acetyl-L-serine:hydrogen-sulfide 2-amino-2-carboxyethyltransferase | acetate + L-cysteine zwitterion <=> O-acetyl-L-serine zwitterion + hydrogen sulfide | intracellular | 2.5.1.47, 2.5.1.49, 2.5.1.65, 4.2.99.8 | NFA_RS05550 [nfa10910] or cds1 [nfa51510] or NFA_RS28610 [pnf1800] | -
MNXR1354_i: O3-Acetyl-L-serine acetate-lyase (adding hydrogen sulfide) | H(+) + S-sulfo-L-cysteine + acetate <=> trioxidosulfanidosulfate(1-) + O-acetyl-L-serine zwitterion | intracellular | 2.5.1.47, 2.5.1.48 | NFA_RS05550 [nfa10910] | -
MNXR5885_i: 3-Mercaptopyruvate:cyanide sulfurtransferase | pyruvate + trioxidosulfanidosulfate(1-) <=> 3-mercaptopyruvate + HSO(3)(-) | intracellular | 2.8.1.2 | NFA_RS05185 [nfa10240] or NFA_RS03010 [nfa5940] or NFA_RS05015 [nfa9900] | -
MNXR30666_i: O-acetyl-L-homoserine:hydrogen sulfide S-(3-amino-3-carboxypropyl)transferase | O-acetyl-L-homoserine zwitterion + hydrogen sulfide <=> homocysteine zwitterion + acetate | intracellular | 2.5.1.49, 4.2.99.10, 4.2.99.8 | NFA_RS17950 [nfa35960] or NFA_RS23935 [nfa48270] | -
MNXR3488_i: O-Acetyl-L-homoserine succinate-lyase (adding cysteine) | H(+) + acetate + L-cystathionine dizwitterion <=> L-cysteine zwitterion + O-acetyl-L-homoserine zwitterion | intracellular | 2.5.1.48, 2.5.1.49, 4.2.99.9 | NFA_RS23935 [nfa48270] | -
MNXR3046_i: Acetyl-CoA:L-homoserine O-acetyltransferase | CoA + O-acetyl-L-homoserine zwitterion <=> acetyl-CoA(4-) + L-homoserine zwitterion | intracellular | 2.3.1.31 | metX [nfa9220] | -
MNXR3044_i: L-Homoserine:NAD+ oxidoreductase | H(+) + NADH(2-) + L-aspartate 4-semialdehyde <=> L-homoserine zwitterion + NAD(+) | intracellular | 1.1.1.3 | NFA_RS05325 [nfa10490] | -
MNXR3045_i: L-homoserine:NADP+ oxidoreductase | H(+) + L-aspartate 4-semialdehyde + NADPH <=> L-homoserine zwitterion + NADP(+) | intracellular | 1.1.1.3 | NFA_RS05325 [nfa10490] | -
MNXR832_i: L-Aspartate-4-semialdehyde:NADP+ oxidoreductase (phosphorylating) | H(+) + 4-phosphonato-L-aspartic acid(2-) + NADPH <=> L-aspartate 4-semialdehyde + NADP(+) + phosphate | intracellular | 1.2.1.11 | NFA_RS01635 [nfa3190] | -
MNXR4843_i: O-Succinyl-L-homoserine succinate-lyase (adding cysteine) | H(+) + succinate(2-) + L-cystathionine dizwitterion <=> L-cysteine zwitterion + O-succinyl-L-homoserinate(1-) | intracellular | 2.5.1.48, 4.2.99.9 | NFA_RS23935 [nfa48270] | -
MNXR4845_i: O-Succinyl-L-homoserine succinate-lyase (deaminating; 2-oxobutanoate-forming) | H(+) + H2O + O-succinyl-L-homoserinate(1-) <=> 2 H(+) + NH4(+) + 2-oxobutanoate + succinate(2-) | intracellular | 2.5.1.48, 4.2.99.9 | NFA_RS23935 [nfa48270] | -
MNXR949_i: Trimethylaminoacetate:L-homosysteine S-methyltransferase | homocysteine zwitterion + betaine <=> N,N-dimethylglycine zwitterion + L-methionine zwitterion | intracellular | 2.1.1.5 | metH [nfa31930] or metE [nfa52280] | -
MNXR861_i: ATP:L-aspartate 4-phosphotransferase | ATP + L-aspartate(1-) <=> 4-phosphonato-L-aspartic acid(2-) + ADP | intracellular | 2.7.2.4 | NFA_RS01630 [nfa3180] | -
MNXR3469_i: S-methyl-5-thio-D-ribulose-1-phosphate hydro-lyase | H2O + 5-(methylsulfanyl)-2,3-dioxopentyl phosphate(2-) <=> S-methyl-5-thio-D-ribulose 1-phosphate(2-) | intracellular | 4.2.1.109 | NFA_RS07345 [nfa14450] | -
MNXR3650_i: 5-Methylthio-5-deoxy-D-ribose-1-phosphate ketol-isomerase | S-methyl-5-thio-alpha-D-ribose 1-phosphate(2-) <=> S-methyl-5-thio-D-ribulose 1-phosphate(2-) | intracellular | 5.3.1.23 | mtnA [nfa45440] | -
MNXR3639_i: S-methyl-5'-thioadenosine:phosphate S-methyl-5-thio-alpha-D-ribosyl-transferase | adenine + S-methyl-5-thio-alpha-D-ribose 1-phosphate(2-) <=> 5'-S-methyl-5'-thioadenosine + phosphate | intracellular | 2.4.2.28 | NFA_RS04295 [nfa8440] | -
MNXR4892_i: S-adenosylmethioninamine:putrescine 3-aminopropyltransferase | H(+) + spermidine(3+) + 5'-S-methyl-5'-thioadenosine <=> putrescine + S-adenosylmethioninaminium | intracellular | 2.5.1.16 | NFA_RS17445 [nfa34940] | -
MNXR4895_i: S-adenosylmethioninamine:spermidine 3-aminopropyltransferase | H(+) + 5'-S-methyl-5'-thioadenosine + spermine(4+) <=> spermidine(3+) + S-adenosylmethioninaminium | intracellular | 2.5.1.16, 2.5.1.22 | NFA_RS17445 [nfa34940] | -
MNXR57244_i: 2-hydroxy-5-(methylthio)-3-oxopent-1-enyl phosphate phosphohydrolase | H2O + 5-(methylsulfanyl)-2,3-dioxopentyl phosphate(2-) <=> H(+) + 1,2-dihydroxy-3-keto-5-methylthiopentene + phosphate | intracellular | 3.1.3.77, 3.1.3.87 | mtnC [nfa45460] | -
MNXR57228_i: 1,2-dihydroxy-5-(methylthio)pent-1-en-3-one:oxygen oxidoreductase (formate-forming) | H(+) + 4-methylthio-2-oxobutanoate + formate <=> dioxygen + 1,2-dihydroxy-3-keto-5-methylthiopentene | intracellular | 1.13.11.54 | NFA_RS07350 [nfa14460] | -
MNXR60401_i: 1,2-dihydroxy-5-(methylthio)pent-1-en-3-one:oxygen oxidoreductase (formate- and CO-forming) | H(+) + dioxygen + 1,2-dihydroxy-3-keto-5-methylthiopentene <=> H(+) + 3-(methylthio)propionate + carbon monoxide(1+) + formate | intracellular | 1.13.11.53 | NFA_RS07350 [nfa14460] | -

Genes: NFA_RS23960, NFA_RS01630, NFA_RS01635, NFA_RS05325, NFA_RS26600, NFA_RS23935, NFA_RS07350, NFA_RS07345, mtnA, NFA_RS04295, NFA_RS17445, metH, metE, metK, ahcY, NFA_RS01195, NFA_RS28225, NFA_RS29400, mtnC, NFA_RS05550, cds1, NFA_RS28610, NFA_RS05185, NFA_RS03010, NFA_RS05015, metX, NFA_RS17950